One subsystem of AGORA2 Enterococcus faecium EnGen0376, a genome-scale metabolic model of Enterococcus faecium EnGen0376, version 2.01: 3 reactions and 3 genes.

1. 6-phospho-3-hexuloisomerase, EC 5.3.1.27
   D-arabino-6-Phospho-hex-3-ulose ⇌ D-Fructose 6-phosphate  (cytosol)
   Genes: WP_002300842.1 or I576_RS17475

2. alpha,beta-Dihydroxyethyl-TPP:formaldehyde glycolaldehydetransferase
   alpha,beta-Dihydroxyethyl-ThDP + formaldehyde ⇌ glycerone + proton + Thiamine diphosphate  (cytosol)
   Genes: E6A31_RS06855

3. D-Xylulose-5-phosphate:formaldehyde glycolaldehydetransferase
   formaldehyde + D-xylulose 5-phosphate(2-) ⇌ glycerone + Glyceraldehyde 3-phosphate  (cytosol)
   Genes: E6A31_RS06855

Subsystem: Methane metabolism